# Cardiolipin Biosynthesis CL(14:1(11Z)/14:1(11Z)/16:1(9Z)/22:1(9Z)) (SMP0008576, PW009434)

Organism: Saccharomyces cerevisiae
Category: Metabolite Pathway / Metabolic

## Reactions
1. Hydrogen Ion + Glycerone phosphate + NADPH => NADP + Glycerol 3-phosphate
2. (2E)-Hexadecenoyl-CoA + Glycerol 3-phosphate => Coenzyme A + 1-palmitoylglycerol 3-phosphate; catalysed by Glycerol-3-phosphate O-acyltransferase (GPT2, SCT1)
3. Palmityl-CoA + 1-palmitoylglycerol 3-phosphate => Coenzyme A + PA(14:1(11Z)/14:1(11Z)); catalysed by oleoyl-CoA: lysophosphatidate acyltransferase (LOA1, ALE1, TGL4, SLC1, TGL5)
4. Transport: PA(14:1(11Z)/14:1(11Z)) [Mitochondrial Outer Membrane] => PA(14:1(11Z)/14:1(11Z)) [Inner Membrane]; transporter: Ups1/Mdm35p heterodimer (UPS1, MDM35)
5. Transport: PA(14:1(11Z)/14:1(11Z)) [Endoplasmic Reticulum] => PA(14:1(11Z)/14:1(11Z)) [Mitochondrial Outer Membrane]; transporter: ERMES COMPLEX (MMM1, MDM12, MDM10, MDM34)
6. Cytidine triphosphate + PA(14:1(11Z)/14:1(11Z)) + Hydrogen Ion => Pyrophosphate + CDP-DG(14:1(11Z)/14:1(11Z)); catalysed by Phosphatidate cytidylyltransferase (CDS1, TAM41); EC 2.7.7.41
7. CDP-DG(14:1(11Z)/14:1(11Z)) + Glycerol 3-phosphate => Cytidine monophosphate + PGP(16:0/16:0) + Hydrogen Ion; catalysed by CDP-diacylglycerol--glycerol-3-phosphate 3-phosphatidyltransferase (PGS1); EC 2.7.8.5
8. Water + PGP(16:0/16:0) => PG(16:0/16:0) + Phosphate; catalysed by Phosphatidylglycerophosphatase GEP4, mitochondrial (GEP4); EC 3.1.3.27
9. PG(16:0/16:0) + CDP-DG(16:1(9Z)/22:1(9Z)) => Cytidine monophosphate + Hydrogen Ion + CL(14:1(11Z)/14:1(11Z)/16:1(9Z)/22:1(9Z)); catalysed by Cardiolipin synthase (CMP-forming) (CRD1); EC 2.7.8.41
10. CL(14:1(11Z)/14:1(11Z)/16:1(9Z)/22:1(9Z)) => CL(14:1(11Z)/14:1(11Z)/16:1(9Z)/22:1(9Z)) (the change is not specified)
11. CL(14:1(11Z)/14:1(11Z)/16:1(9Z)/22:1(9Z)) => 1-MLCL(0:0/16:0/16:0/16:0); catalysed by lipase Cldp1 (CENPK1137D_3078)
12. 1-MLCL(0:0/16:0/16:0/16:0) => 2-MLCL(16:0/16:0/16:0/0:0)
13. 2-MLCL(16:0/16:0/16:0/0:0) => 2-MLCL(16:0/16:0/16:0/0:0) (the change is not specified)
14. 2-MLCL(16:0/16:0/16:0/0:0) => CL(14:1(11Z)/14:1(11Z)/16:1(9Z)/22:1(9Z)); catalysed by transacylase Taz1p (CENPK1137D_1833)

## Proteins
Glycerol-3-phosphate O-acyltransferase 2 (GPT2, P36148); Glycerol-3-phosphate O-acyltransferase 1 (SCT1, P32784); acyl-CoA:lyso-phospholipid acyltransferase (ALE1, Q08548); Probable 1-acyl-sn-glycerol-3-phosphate acyltransferase (SLC1, P33333); Lipase 4 (TGL4, P36165); Lysophosphatidic acid:oleoyl-CoA acyltransferase 1 (LOA1, Q06508); Lipase 5 (TGL5, Q12043); CDP-diacylglycerol--glycerol-3-phosphate 3-phosphatidyltransferase (PGS1, P25578); Phosphatidate cytidylyltransferase, mitochondrial (TAM41, P53230); Phosphatidylglycerophosphatase GEP4, mitochondrial (GEP4, P38812); Protein UPS1, mitochondrial (UPS1, Q05776); Mitochondrial distribution and morphology protein 34 (MDM34, P53083); Phosphatidate cytidylyltransferase (CDS1, P38221); Mitochondrial distribution and morphology protein 35 (MDM35, O60200); Maintenance of mitochondrial morphology protein 1 (MMM1, P41800); Mitochondrial distribution and morphology protein 10 (MDM10, P18409); Mitochondrial distribution and morphology protein 12 (MDM12, Q92328); Cardiolipin synthase (CMP-forming) (CRD1, Q07560); lipase Cldp1 (CENPK1137D_3078, N1P9W4); transacylase Taz1p (CENPK1137D_1833, N1NWI7)

## Metabolites
(2E)-Hexadecenoyl-CoA; 1-MLCL(0:0/16:0/16:0/16:0); 1-palmitoylglycerol 3-phosphate; 2-MLCL(16:0/16:0/16:0/0:0); CDP-DG(14:1(11Z)/14:1(11Z)); CDP-DG(16:1(9Z)/22:1(9Z)); CL(14:1(11Z)/14:1(11Z)/16:1(9Z)/22:1(9Z)); Coenzyme A; Cytidine monophosphate; Cytidine triphosphate; Glycerol 3-phosphate; Glycerone phosphate; Hydrogen Ion; NADP; NADPH; PA(14:1(11Z)/14:1(11Z)); PG(16:0/16:0); PGP(16:0/16:0); Palmityl-CoA; Phosphate; Pyrophosphate; Water

## Description
The biosynthesis of cardiolipin (CL) begins in the endoplasmic reticulum. Glycerone phosphate interacts with an NADPH resulting in the release of NADP and glycerol 3-phosphate. Glycerol 3-phosphate reacts with glycerol-3-phosphate O-acyltransferase resulting in the release of 1-acyl-sn-glycerol 3-phosphate (lysophosphatidic acid or LysoPA). The resulting compound reacts with an acyl-CoA via lysophosphatidate acyltransferase, resulting in the release of a phosphatidic acid (PA or 1,2-diacyl-sn-glycerol 3-phosphate). Phosphatidic acid is transported to the mitochondrial outer membrane. Once in, it gets transported into the mitochondrial inner membrane. The phosphatidic acid reacts with cytidine triphosphate through a phosphatidate cytidyltransferase resulting in the release of a CDP-diacylglycerol (CDP-DG). The resulting compound reacts with a glycerol 3-phosphate through a CDP-diacylglycerol-glycerol-3-phosphate 3-phosphatidyltransferase resulting in the release of cytidine monophosphate and phosphatidylglycerophosphate (PGP). PGP reacts with phosphatidylglycerophosphatase GEP4 resulting in the release of phosphatidylglycerol (PG). PG reacts with a CDP-DG through a cardiolipin synthase resulting in the release of CL and cytidine monophosphate. Cardiolipin remodelling begins with the removal of an acyl chain to form 1-monolysocardiolipin (1-MLCL) via the lipase Cld1p. This is followed by the enzyme Taz1p transferring an acyl chain from a phospholipid (e.g. phosphatidylcholine) to reform cardiolipin.

## References
PMID 8196651, PMID 7961476, PMID 15210723, PMID 7476212, PMID 8789261, PMID 9169874, PMID 11544256, PMID 8196765, PMID 24374639, PMID 7608137, PMID 1332308, PMID 8972579, PMID 8203164